Pathway: Microbial metabolism in diverse environments - Thioploca ingrica (part 1 of 2)
KEGG pathway tig01120
Organism: Thioploca ingrica (Prokaryotes > Bacteria > other Gammaproteobacteria > Thioploca)
Derived from the reference map by orthology, which does not show that the pathway is active here.
Class: Pathway map

Pentose phosphate pathway, oxidative phase, glucose-6P => ribulose-5P (module M00006, complete in this genome):
(1) beta-D-Glucose 6-phosphate <=> D-Glucono-1,5-lactone 6-phosphate. beta-D-Glucose 6-phosphate + NADP+ <=> D-Glucono-1,5-lactone 6-phosphate + NADPH + H+ (R02736, EC 1.1.1.363, 1.1.1.49). Catalysed by glucose-6-phosphate 1-dehydrogenase: THII_0436. Alternatively: beta-D-Glucose 6-phosphate + NAD+ <=> D-Glucono-1,5-lactone 6-phosphate + NADH + H+ (R10907, EC 1.1.1.363). Catalysed by glucose-6-phosphate 1-dehydrogenase: THII_0436.
(2) D-Glucono-1,5-lactone 6-phosphate <=> 6-Phospho-D-gluconate. D-Glucono-1,5-lactone 6-phosphate + H2O <=> 6-Phospho-D-gluconate (R02035, EC 3.1.1.31). Catalysed by 6-phosphogluconolactonase: THII_0434.
(3) 6-Phospho-D-gluconate <=> D-Ribulose 5-phosphate. 6-Phospho-D-gluconate + NADP+ <=> D-Ribulose 5-phosphate + CO2 + NADPH + H+ (R01528, EC 1.1.1.44). Catalysed by 6-phosphogluconate dehydrogenase: THII_2722. Alternatively: 6-Phospho-D-gluconate + NAD+ <=> D-Ribulose 5-phosphate + CO2 + NADH + H+ (R10221, EC 1.1.1.343). Catalysed by 6-phosphogluconate dehydrogenase: THII_2722.

Dissimilatory sulfate reduction, sulfate => H2S (module M00596, complete in this genome):
(1) Sulfate <=> Adenylyl sulfate. ATP + Sulfate <=> Diphosphate + Adenylyl sulfate (R00529, EC 2.7.7.4). Catalysed by sulfate adenylyltransferase: THII_1057.
(2) Adenylyl sulfate <=> Sulfite. AMP + Sulfite + FAD <=> Adenylyl sulfate + FADH2 (R08553, EC 1.8.99.2). Catalysed by adenylylsulfate reductase, subunit A: THII_3106; adenylylsulfate reductase, subunit B: THII_3105.
(3) Sulfite <=> Protein-trisulfide. Protein-trisulfide + NAD+ + 3 H2O <=> Protein dithiol + Sulfite + NADH + H+ (R00861, EC 1.8.1.22). Catalysed by dissimilatory sulfite reductase alpha subunit: THII_0611; dissimilatory sulfite reductase beta subunit: THII_0612; dissimilatory sulfite reductase flavoprotein subunit: THII_0619.
(4) Protein-trisulfide <=> Hydrogen sulfide. Hydrogen sulfide + Protein dithiol + 2 p-Benzoquinone <=> Protein-trisulfide + 2 Hydroquinone (R13227, EC 1.8.5.10). Catalysed by [DsrC]-trisulfide reductase subunit M: THII_0617; [DsrC]-trisulfide reductase subunit K: THII_0618; [DsrC]-trisulfide reductase subunit O: THII_0621; [DsrC]-trisulfide reductase subunit P: THII_0622.

Assimilatory nitrate reduction, nitrate => ammonia (module M00531, complete in this genome):
(1) Nitrate <=> Nitrite. Nitrite + Acceptor + H2O <=> Nitrate + Reduced acceptor (R00798, EC 1.7.99.-). Catalysed by nitrate reductase / nitrite oxidoreductase, alpha subunit: THII_1673; nitrate reductase / nitrite oxidoreductase, beta subunit: THII_1674; assimilatory nitrate reductase catalytic subunit: THII_1778.
(2) Nitrite <=> Ammonia. Ammonia + 3 NAD+ + 2 H2O <=> Nitrite + 3 NADH + 3 H+ (R00787, EC 1.7.1.4). Catalysed by nitrite reductase [NAD(P)H] small subunit: THII_1781; nitrite reductase [NAD(P)H] large subunit: THII_1782. Alternatively: Ammonia + 3 NADP+ + 2 H2O <=> Nitrite + 3 NADPH + 3 H+ (R00789, EC 1.7.1.4). Catalysed by nitrite reductase [NAD(P)H] small subunit: THII_1781; nitrite reductase [NAD(P)H] large subunit: THII_1782.

Phosphate acetyltransferase-acetate kinase pathway, acetyl-CoA => acetate (module M00579, complete in this genome):
(1) Acetyl-CoA <=> Acetyl phosphate. Acetyl-CoA + Orthophosphate <=> CoA + Acetyl phosphate (R00230, EC 2.3.1.8). Catalysed by phosphate acetyltransferase: THII_1281.
(2) Acetyl phosphate <=> Acetate. ATP + Acetate <=> ADP + Acetyl phosphate (R00315, EC 2.7.2.1). Catalysed by acetate kinase: THII_2859.

CAM (Crassulacean acid metabolism), light (module M00169, complete in this genome):
(1) (S)-Malate <=> Pyruvate + CO2. (S)-Malate + NADP+ <=> Pyruvate + CO2 + NADPH + H+ (R00216, EC 1.1.1.40). Catalysed by malate dehydrogenase (oxaloacetate-decarboxylating)(NADP+): THII_0463.
(2) Pyruvate <=> Phosphoenolpyruvate. ATP + Pyruvate + Orthophosphate <=> AMP + Phosphoenolpyruvate + Diphosphate (R00206, EC 2.7.9.1). Catalysed by pyruvate, orthophosphate dikinase: THII_2622.

Pentose phosphate pathway (Pentose phosphate cycle) (module M00004, partly present):
(1) beta-D-Glucose 6-phosphate <=> D-Glucono-1,5-lactone 6-phosphate. Reaction R02736 (THII_0436), as in step 1 of module M00006. Alternatively: Reaction R10907 (THII_0436), as in step 1 of module M00006.
(2) D-Glucono-1,5-lactone 6-phosphate <=> 6-Phospho-D-gluconate. Reaction R02035 (THII_0434), as in step 2 of module M00006.
(3) 6-Phospho-D-gluconate <=> D-Ribulose 5-phosphate. Reaction R01528 (THII_2722), as in step 3 of module M00006. Alternatively: Reaction R10221 (THII_2722), as in step 3 of module M00006.
(4) D-Ribulose 5-phosphate <=> D-Xylulose 5-phosphate (R01529, EC 5.1.3.1). Catalysed by ribulose-phosphate 3-epimerase: THII_3702.
(5) From the product of step 3: D-Ribulose 5-phosphate <=> D-Ribose 5-phosphate. D-Ribose 5-phosphate <=> D-Ribulose 5-phosphate (R01056, EC 5.3.1.6). Catalysed by ribose 5-phosphate isomerase A: THII_0863.
(6) D-Ribose 5-phosphate + D-Xylulose 5-phosphate <=> Sedoheptulose 7-phosphate + D-Glyceraldehyde 3-phosphate. Sedoheptulose 7-phosphate + D-Glyceraldehyde 3-phosphate <=> D-Ribose 5-phosphate + D-Xylulose 5-phosphate (R01641, EC 2.2.1.1). Catalysed by transketolase: THII_0785, THII_1873, THII_1874.
(7) Sedoheptulose 7-phosphate + D-Glyceraldehyde 3-phosphate <=> D-Erythrose 4-phosphate + D-Fructose 6-phosphate. Reaction R08575. No gene is listed for this step.
(8) D-Erythrose 4-phosphate + D-Xylulose 5-phosphate <=> D-Fructose 6-phosphate + D-Glyceraldehyde 3-phosphate. D-Fructose 6-phosphate + D-Glyceraldehyde 3-phosphate <=> D-Erythrose 4-phosphate + D-Xylulose 5-phosphate (R01067, EC 2.2.1.1). Catalysed by transketolase: THII_0785, THII_1873, THII_1874.
(9) D-Fructose 6-phosphate <=> alpha-D-Glucose 6-phosphate. alpha-D-Glucose 6-phosphate <=> D-Fructose 6-phosphate (R13199, EC 5.3.1.9). Catalysed by glucose-6-phosphate isomerase: THII_1441.
(10) alpha-D-Glucose 6-phosphate <=> beta-D-Glucose 6-phosphate (R02739, EC 5.1.3.15, 5.3.1.9). Catalysed by glucose-6-phosphate 1-epimerase: THII_0435; glucose-6-phosphate isomerase: THII_1441.

Reductive pentose phosphate cycle (Calvin cycle) (module M00165, partly present):
(1) CO2 + D-Ribulose 1,5-bisphosphate <=> 3-Phospho-D-glycerate. D-Ribulose 1,5-bisphosphate + CO2 + H2O <=> 2 3-Phospho-D-glycerate (R00024, EC 4.1.1.39). Catalysed by ribulose-bisphosphate carboxylase large chain: THII_3311; ribulose-bisphosphate carboxylase small chain: THII_3312.
(2) 3-Phospho-D-glycerate <=> 3-Phospho-D-glyceroyl phosphate. ATP + 3-Phospho-D-glycerate <=> ADP + 3-Phospho-D-glyceroyl phosphate (R01512, EC 2.7.2.3). Catalysed by phosphoglycerate kinase: THII_3340.
(3) 3-Phospho-D-glyceroyl phosphate <=> D-Glyceraldehyde 3-phosphate. D-Glyceraldehyde 3-phosphate + Orthophosphate + NAD+ <=> 3-Phospho-D-glyceroyl phosphate + NADH + H+ (R01061, EC 1.2.1.12). Catalysed by glyceraldehyde 3-phosphate dehydrogenase (phosphorylating): THII_0784.
(4) D-Glyceraldehyde 3-phosphate <=> Glycerone phosphate (R01015, EC 5.3.1.1). Catalysed by triosephosphate isomerase (TIM): THII_3402.
(5) D-Glyceraldehyde 3-phosphate + Glycerone phosphate <=> D-Fructose 1,6-bisphosphate. D-Fructose 1,6-bisphosphate <=> Glycerone phosphate + D-Glyceraldehyde 3-phosphate (R01068, EC 4.1.2.13). Catalysed by fructose-bisphosphate aldolase, class II: THII_3338.
(6) D-Fructose 1,6-bisphosphate <=> D-Fructose 6-phosphate. Reaction R00762. No gene is listed for this step.
(7) D-Fructose 6-phosphate + D-Glyceraldehyde 3-phosphate <=> D-Erythrose 4-phosphate + D-Xylulose 5-phosphate. Reaction R01067 (THII_0785, THII_1873, THII_1874), as in step 8 of module M00004.
(8) D-Erythrose 4-phosphate + Glycerone phosphate <=> Sedoheptulose 1,7-bisphosphate. Sedoheptulose 1,7-bisphosphate <=> Glycerone phosphate + D-Erythrose 4-phosphate (R01829, EC 4.1.2.13). Catalysed by fructose-bisphosphate aldolase, class II: THII_3338.
(9) From the product of step 7: D-Erythrose 4-phosphate + D-Fructose 6-phosphate <=> Sedoheptulose 7-phosphate + D-Glyceraldehyde 3-phosphate. Reaction R08575. No gene is listed for this step.
(10) From the product of step 8: Sedoheptulose 1,7-bisphosphate <=> Sedoheptulose 7-phosphate. Reaction R01845. No gene is listed for this step.
(11) Sedoheptulose 7-phosphate + D-Glyceraldehyde 3-phosphate <=> D-Ribose 5-phosphate + D-Xylulose 5-phosphate. Reaction R01641 (THII_0785, THII_1873, THII_1874), as in step 6 of module M00004.
(12) D-Ribose 5-phosphate <=> D-Ribulose 5-phosphate. Reaction R01056 (THII_0863), as in step 5 of module M00004.
(13) From the product of step 11: D-Xylulose 5-phosphate <=> D-Ribulose 5-phosphate. Reaction R01529 (THII_3702), as in step 4 of module M00004.
(14) D-Ribulose 5-phosphate <=> D-Ribulose 1,5-bisphosphate. ATP + D-Ribulose 5-phosphate <=> ADP + D-Ribulose 1,5-bisphosphate (R01523, EC 2.7.1.19). Catalysed by phosphoribulokinase: THII_0770.

Reductive citrate cycle (Arnon-Buchanan cycle) (module M00173, partly present):
(1) Acetyl-CoA <=> Pyruvate. 2 Reduced ferredoxin + Acetyl-CoA + CO2 + 2 H+ <=> 2 Oxidized ferredoxin + Pyruvate + CoA (R01196, EC 1.2.7.1). Catalysed by pyruvate ferredoxin oxidoreductase alpha subunit: THII_3693; pyruvate ferredoxin oxidoreductase beta subunit: THII_3692; pyruvate ferredoxin oxidoreductase gamma subunit: THII_3694.
(2) Pyruvate <=> Phosphoenolpyruvate. Reaction R00206 (THII_2622), as in step 2 of module M00169.
(3) Phosphoenolpyruvate <=> Oxaloacetate. Reaction R00345. No gene is listed for this step.
(4) Oxaloacetate <=> (S)-Malate. (S)-Malate + NAD+ <=> Oxaloacetate + NADH + H+ (R00342, EC 1.1.1.37). Catalysed by malate dehydrogenase: THII_3446.
(5) (S)-Malate <=> Fumarate. (S)-Malate <=> Fumarate + H2O (R01082, EC 4.2.1.2). Catalysed by fumarate hydratase, class I: THII_3214.
(6) Fumarate <=> Succinate. Quinone + Succinate <=> Hydroquinone + Fumarate (R02164, EC 1.3.5.1). Catalysed by succinate dehydrogenase flavoprotein subunit: THII_0431; succinate dehydrogenase iron-sulfur subunit: THII_0430, THII_3860; succinate dehydrogenase cytochrome b subunit: THII_0433; succinate dehydrogenase membrane anchor subunit: THII_0432.
(7) Succinate <=> Succinyl-CoA. ATP + Succinate + CoA <=> ADP + Orthophosphate + Succinyl-CoA (R00405, EC 6.2.1.5). Catalysed by succinyl-CoA synthetase alpha subunit: THII_3361; succinyl-CoA synthetase beta subunit: THII_3362.
(8) Succinyl-CoA <=> 2-Oxoglutarate. Reaction R01197. No gene is listed for this step.
(9) 2-Oxoglutarate <=> Isocitrate. Isocitrate + NADP+ <=> 2-Oxoglutarate + CO2 + NADPH + H+ (R00267, EC 1.1.1.42). Catalysed by isocitrate dehydrogenase: THII_3572.
(10) Isocitrate <=> cis-Aconitate. Isocitrate <=> cis-Aconitate + H2O (R01900, EC 4.2.1.3). Catalysed by aconitate hydratase 2 / 2-methylisocitrate dehydratase: THII_1862.
(11) cis-Aconitate <=> Citrate. Citrate <=> cis-Aconitate + H2O (R01325, EC 4.2.1.3). Catalysed by aconitate hydratase 2 / 2-methylisocitrate dehydratase: THII_1862.
(12) Citrate <=> (3S)-Citryl-CoA. Reaction R01322. No gene is listed for this step.
(13) (3S)-Citryl-CoA <=> Oxaloacetate + Acetyl-CoA. Reaction R00354. No gene is listed for this step.

Formaldehyde assimilation, serine pathway (module M00346, partly present):
(1) Glycine <=> L-Serine. 5,10-Methylenetetrahydrofolate + Glycine + H2O <=> Tetrahydrofolate + L-Serine (R00945, EC 2.1.2.1). Catalysed by glycine hydroxymethyltransferase: THII_0595.
(2) L-Serine <=> Hydroxypyruvate. L-Serine + Glyoxylate <=> Hydroxypyruvate + Glycine (R00588, EC 2.6.1.45). Catalysed by alanine-glyoxylate transaminase / serine-glyoxylate transaminase / serine-pyruvate transaminase: THII_1889.
(3) Hydroxypyruvate <=> D-Glycerate. Reaction R01388. No gene is listed for this step.
(4) D-Glycerate <=> 2-Phospho-D-glycerate. D-Glycerate + ATP <=> 2-Phospho-D-glycerate + ADP (R08572, EC 2.7.1.165). Catalysed by glycerate 2-kinase: THII_2275.
(5) 2-Phospho-D-glycerate <=> Phosphoenolpyruvate. 2-Phospho-D-glycerate <=> Phosphoenolpyruvate + H2O (R00658, EC 4.2.1.11). Catalysed by enolase 1/2/3: THII_3630.
(6) Phosphoenolpyruvate <=> Oxaloacetate. Reaction R00345. No gene is listed for this step.
(7) Oxaloacetate <=> (S)-Malate. Reaction R00342 (THII_3446), as in step 4 of module M00173.
(8) (S)-Malate <=> L-Malyl-CoA. Reaction R01256. No gene is listed for this step.
(9) L-Malyl-CoA <=> Glyoxylate. Reaction R00473. No gene is listed for this step.
(10) Glyoxylate <=> Glycine. Reaction R00588 (THII_1889), as in step 2 of module M00346.

Denitrification, nitrate => nitrogen (module M00529, partly present):
(1) Nitrate <=> Nitrite. Reaction R00798 (THII_1673, THII_1674, THII_1778), as in step 1 of module M00531.
(2) Nitrite <=> Nitric oxide. Nitric oxide + H2O + Ferricytochrome c <=> Nitrite + Ferrocytochrome c + H+ (R00783, EC 1.7.2.1). Catalysed by nitrite reductase (NO-forming) / hydroxylamine reductase: THII_2875. Alternatively: Nitric oxide + H2O + Oxidized azurin <=> Nitrite + Reduced azurin + H+ (R00785, EC 1.7.2.1). Catalysed by nitrite reductase (NO-forming) / hydroxylamine reductase: THII_2875.
(3) Nitric oxide <=> Nitrous oxide. 2 Nitric oxide + 2 Ferrocytochrome c + 2 H+ <=> Nitrous oxide + 2 Ferricytochrome c + H2O (R00294, EC 1.7.2.5). Catalysed by nitric oxide reductase subunit C: THII_0334; nitric oxide reductase subunit B: THII_0335.
(4) Nitrous oxide <=> Nitrogen. Nitrogen + 2 Ferricytochrome c + H2O <=> Nitrous oxide + 2 Ferrocytochrome c + 2 H+ (R02804, EC 1.7.2.4). Catalysed by nitrous-oxide reductase: THII_2884.

Further reactions:
Acetyl-CoA <=> Malonyl-CoA. ATP + Acetyl-CoA + HCO3- <=> ADP + Orthophosphate + Malonyl-CoA (R00742, EC 6.4.1.2). Catalysed by acetyl-CoA carboxylase, biotin carboxylase subunit: THII_3222; acetyl-CoA carboxylase carboxyl transferase subunit alpha: THII_2595; acetyl-CoA carboxylase carboxyl transferase subunit beta: THII_0217; acetyl-CoA carboxylase biotin carboxyl carrier protein: THII_3223.
Acetoacetyl-CoA <=> Acetyl-CoA. 2 Acetyl-CoA <=> CoA + Acetoacetyl-CoA (R00238, EC 2.3.1.9). Catalysed by acetyl-CoA C-acetyltransferase: THII_0839.
Acetoacetyl-CoA <=> (R)-3-Hydroxybutanoyl-CoA. (R)-3-Hydroxybutanoyl-CoA + NADP+ <=> Acetoacetyl-CoA + NADPH + H+ (R01977, EC 1.1.1.36). Catalysed by acetoacetyl-CoA reductase: THII_0837.
Oxaloacetate + Acetyl-CoA <=> Citrate. Citrate + CoA <=> Acetyl-CoA + H2O + Oxaloacetate (R00351, EC 2.3.3.1). Catalysed by citrate synthase: THII_3783.
Isocitrate <=> Oxalosuccinate. Isocitrate + NADP+ <=> Oxalosuccinate + NADPH + H+ (R01899, EC 1.1.1.42). Catalysed by isocitrate dehydrogenase: THII_3572.
Oxalosuccinate <=> 2-Oxoglutarate. Oxalosuccinate <=> 2-Oxoglutarate + CO2 (R00268, EC 1.1.1.42). Catalysed by isocitrate dehydrogenase: THII_3572.
2-Oxoglutarate <=> L-Glutamate. L-Glutamate + NADP+ + H2O <=> 2-Oxoglutarate + Ammonia + NADPH + H+ (R00248, EC 1.4.1.13). Catalysed by glutamate synthase (NADPH) large chain: THII_3728; glutamate synthase (NADPH) small chain: THII_3058.
5-Oxopentanoate <=> Glutarate. 5-Oxopentanoate + NAD+ + H2O <=> Glutarate + NADH + H+ (R02401, EC 1.2.1.20). Catalysed by succinate-semialdehyde dehydrogenase / glutarate-semialdehyde dehydrogenase: THII_1445.
(3S)-3-Hydroxyadipyl-CoA <=> 3-Oxoadipyl-CoA. (3S)-3-Hydroxyadipyl-CoA + NAD+ <=> 3-Oxoadipyl-CoA + NADH + H+ (R06941, EC 1.1.1.157). Catalysed by 3-hydroxybutyryl-CoA dehydrogenase: THII_2204.
CO2 <=> Formylmethanofuran. Formylmethanofuran + 2 Oxidized ferredoxin + H2O <=> Methanofuran + 2 Reduced ferredoxin + CO2 + 2 H+ (R03015, EC 1.2.7.12). Catalysed by formylmethanofuran dehydrogenase subunit A: THII_2554; formylmethanofuran dehydrogenase subunit B: THII_1394; formylmethanofuran dehydrogenase subunit C: THII_0587.
Formylmethanofuran <=> 5-Formyl-5,6,7,8-tetrahydromethanopterin. Formylmethanofuran + 5,6,7,8-Tetrahydromethanopterin <=> Methanofuran + 5-Formyl-5,6,7,8-tetrahydromethanopterin (R03390, EC 2.3.1.101). Catalysed by formylmethanofuran--tetrahydromethanopterin N-formyltransferase: THII_0586.
Coenzyme M 7-mercaptoheptanoylthreonine-phosphate heterodisulfide <=> Coenzyme B + Coenzyme M. Coenzyme B + Coenzyme M + 2 Oxidized ferredoxin <=> Coenzyme M 7-mercaptoheptanoylthreonine-phosphate heterodisulfide + 2 Reduced ferredoxin + 2 H+ (R11931, EC 1.8.7.3). Catalysed by heterodisulfide reductase subunit B2: THII_2280; heterodisulfide reductase subunit C2: THII_2279.
Coenzyme M 7-mercaptoheptanoylthreonine-phosphate heterodisulfide <=> Coenzyme B + Coenzyme M. Coenzyme B + Coenzyme M + 2 Coenzyme F420 + 2 Reduced ferredoxin + 2 H+ <=> Coenzyme M 7-mercaptoheptanoylthreonine-phosphate heterodisulfide + 2 Reduced coenzyme F420 + 2 Oxidized ferredoxin (R11928, EC 1.8.98.4). Catalysed by heterodisulfide reductase subunit B2: THII_2280; heterodisulfide reductase subunit C2: THII_2279.
Coenzyme M 7-mercaptoheptanoylthreonine-phosphate heterodisulfide <=> Coenzyme B + Coenzyme M. Coenzyme B + Coenzyme M + 2 Reduced ferredoxin + 2 H+ <=> Coenzyme M 7-mercaptoheptanoylthreonine-phosphate heterodisulfide + 2 Oxidized ferredoxin + 2 Hydrogen (R11943, EC 1.8.98.5). Catalysed by heterodisulfide reductase subunit B2: THII_2280; heterodisulfide reductase subunit C2: THII_2279.
Coenzyme M 7-mercaptoheptanoylthreonine-phosphate heterodisulfide <=> Coenzyme B + Coenzyme M. Coenzyme B + Coenzyme M + 2 Reduced ferredoxin + 2 CO2 + 2 H+ <=> Coenzyme M 7-mercaptoheptanoylthreonine-phosphate heterodisulfide + 2 Oxidized ferredoxin + 2 Formate (R11944, EC 1.8.98.6). Catalysed by heterodisulfide reductase subunit B2: THII_2280; heterodisulfide reductase subunit C2: THII_2279.
Acetate <=> Acetyl-CoA. ATP + Acetate + CoA <=> AMP + Diphosphate + Acetyl-CoA (R00235, EC 6.2.1.1). Catalysed by acetyl-CoA synthetase: THII_1554.
CO2 <=> Formate. Formate + NADP+ <=> CO2 + NADPH + H+ (R00134, EC 1.17.1.10). Catalysed by formate dehydrogenase (NADP+) beta subunit: THII_3690.
10-Formyltetrahydrofolate <=> 5,10-Methenyltetrahydrofolate. 5,10-Methenyltetrahydrofolate + H2O <=> 10-Formyltetrahydrofolate + H+ (R01655, EC 3.5.4.9). Catalysed by methylenetetrahydrofolate dehydrogenase (NADP+) / methenyltetrahydrofolate cyclohydrolase: THII_0420.
5,10-Methenyltetrahydrofolate <=> 5,10-Methylenetetrahydrofolate. 5,10-Methylenetetrahydrofolate + NADP+ <=> 5,10-Methenyltetrahydrofolate + NADPH (R01220, EC 1.5.1.5). Catalysed by methylenetetrahydrofolate dehydrogenase (NADP+) / methenyltetrahydrofolate cyclohydrolase: THII_0420.
5,10-Methylenetetrahydrofolate <=> 5-Methyltetrahydrofolate. 5-Methyltetrahydrofolate + NAD+ <=> 5,10-Methylenetetrahydrofolate + NADH + H+ (R07168, EC 1.5.1.54). Catalysed by methylenetetrahydrofolate reductase (NADH): THII_3093.
(2R)-3-Sulfolactate <=> 3-Sulfopyruvate. (2R)-3-Sulfolactate + NAD+ <=> 3-Sulfopyruvate + NADH + H+ (R07136, EC 1.1.1.37). Catalysed by malate dehydrogenase: THII_3446.
L-Aspartate <=> 4-Phospho-L-aspartate. ATP + L-Aspartate <=> ADP + 4-Phospho-L-aspartate (R00480, EC 2.7.2.4). Catalysed by aspartate kinase: THII_0196.
4-Phospho-L-aspartate <=> L-Aspartate 4-semialdehyde. L-Aspartate 4-semialdehyde + Orthophosphate + NADP+ <=> 4-Phospho-L-aspartate + NADPH + H+ (R02291, EC 1.2.1.11). Catalysed by aspartate-semialdehyde dehydrogenase: THII_1032.
D-Fructose 6-phosphate <=> D-Fructose 1,6-bisphosphate. ATP + D-Fructose 6-phosphate <=> ADP + D-Fructose 1,6-bisphosphate (R00756, EC 2.7.1.11). Catalysed by ATP-dependent phosphofructokinase / diphosphate-dependent phosphofructokinase: THII_0379.
Oxaloacetate <=> Phosphoenolpyruvate. ATP + Oxaloacetate <=> ADP + Phosphoenolpyruvate + CO2 (R00341, EC 4.1.1.49). Catalysed by phosphoenolpyruvate carboxykinase (ATP): THII_0076.
Adenylyl sulfate <=> 3'-Phosphoadenylyl sulfate. ATP + Adenylyl sulfate <=> ADP + 3'-Phosphoadenylyl sulfate (R00509, EC 2.7.1.25). Catalysed by adenylylsulfate kinase: THII_0538.
